platensimycin biosynthesis in an organism or community that the file does not name
Subsystem of MAG1 (Sahak212/metabolic_models), a genome-scale metabolic model of an organism or community that the file does not name. It holds 21 reactions and 3 genes.

1. ATP:L-aspartate 4-phosphotransferase, EC 2.7.2.4
   ATP + L-Aspartate <=> ADP + 4-Phospho-L-aspartate  (cytosol)
   Genes: gnl_Prokka_MAG1_2_692625_691234

2. L-Aspartate-4-semialdehyde:NADP+ oxidoreductase (phosphorylating), EC 1.2.1.11
   Phosphate + NADP + L-Aspartate4-semialdehyde <=> H+ + NADPH + 4-Phospho-L-aspartate  (cytosol)
   Genes: gnl_Prokka_MAG1_2_36967_37974

3. Succinyl-CoA:acetyl-CoA C-acyltransferase, EC 2.3.1.16
   CoA + 3-Oxoadipyl-CoA => Acetyl-CoA + Succinyl-CoA  (cytosol)
   Genes: gnl_Prokka_MAG1_2_891687_890530

4. acetyl-CoA:propanoyl-CoA 2-C-acetyltransferase, EC 2.3.1.16
   Acetyl-CoA + Propionyl-CoA <=> CoA + 2-Methylacetoacetyl-CoA  (cytosol)
   Genes: gnl_Prokka_MAG1_2_891687_890530

5. butanoyl-CoA:acetyl-CoA C-butanoyltransferase, EC 2.3.1.16
   Acetyl-CoA + Butyryl-CoA <=> CoA + 3-Oxohexanoyl-CoA  (cytosol)
   Genes: gnl_Prokka_MAG1_2_891687_890530

6. Octanoyl-CoA:acetyl-CoA C-acyltransferase, EC 2.3.1.16
   Acetyl-CoA + Octanoyl-CoA <=> CoA + 3-Oxodecanoyl-CoA  (cytosol)
   Genes: gnl_Prokka_MAG1_2_891687_890530

7. myristoyl-CoA:acetylCoA C-myristoyltransferase, EC 2.3.1.16
   Acetyl-CoA + Myristoyl-CoA <=> CoA + 3-Oxopalmitoyl-CoA  (cytosol)
   Genes: gnl_Prokka_MAG1_2_891687_890530

8. Decanoyl-CoA:acetyl-CoA C-acyltransferase, EC 2.3.1.16
   Acetyl-CoA + Decanoyl-CoA <=> CoA + 3-Oxododecanoyl-CoA  (cytosol)
   Genes: gnl_Prokka_MAG1_2_891687_890530

9. Hexanoyl-CoA:acetyl-CoA C-acyltransferase, EC 2.3.1.16
   Acetyl-CoA + Hexanoyl-CoA <=> CoA + 3-Oxooctanoyl-CoA  (cytosol)
   Genes: gnl_Prokka_MAG1_2_891687_890530

10. rxn03796, EC 2.3.1.16
   CoA + Benzoyl acetyl-CoA <=> H+ + Acetyl-CoA + Benzoyl-CoA  (cytosol)
   Genes: gnl_Prokka_MAG1_2_891687_890530

11. Acyl-CoA:acetyl-CoA C-acyltransferase, EC 2.3.1.16
   Acetyl-CoA + Acyl-CoA <=> CoA + 3-Oxoacyl-CoA  (cytosol)
   Genes: gnl_Prokka_MAG1_2_891687_890530

12. Lauroyl-CoA:acetyl-CoA C-acyltransferase, EC 2.3.1.16
   Acetyl-CoA + Lauroyl-CoA <=> CoA + 3-Oxotetradecanoyl-CoA  (cytosol)
   Genes: gnl_Prokka_MAG1_2_891687_890530

13. rxn07681, EC 2.3.1.16
   Acetyl-CoA + OPC6-CoA <=> CoA + 3-Oxo-OPC8-CoA  (cytosol)
   Genes: gnl_Prokka_MAG1_2_891687_890530

14. rxn07685, EC 2.3.1.16
   Acetyl-CoA + OPC4-CoA <=> CoA + 3-Oxo-OPC6-CoA  (cytosol)
   Genes: gnl_Prokka_MAG1_2_891687_890530

15. rxn07689, EC 2.3.1.16
   Acetyl-CoA + (+)-7-Isojasmonic acid CoA <=> CoA + 3-Oxo-OPC4-CoA  (cytosol)
   Genes: gnl_Prokka_MAG1_2_891687_890530

16. rxn07727, EC 2.3.1.16
   Acetyl-CoA + (4Z,7Z,10Z,13Z,16Z,19Z)-Docosahexaenoyl-CoA <=> CoA + (6Z,9Z,12Z,15Z,18Z,21Z)-3-Oxotetracosahexa-6,9,12,15,18,21-enoyl-CoA  (cytosol)
   Genes: gnl_Prokka_MAG1_2_891687_890530

17. rxn07743, EC 2.3.1.16
   Acetyl-CoA + (4Z,7Z,10Z,13Z,16Z)-Docosapentaenoyl-CoA <=> CoA + (6Z,9Z,12Z,15Z,18Z)-3-Oxotetracosapenta-6,9,12,15,18-enoyl-CoA  (cytosol)
   Genes: gnl_Prokka_MAG1_2_891687_890530

18. 7-methyl-3-oxo-6-octenoyl-CoA:acetyl-CoA C-acyltransferase, EC 2.3.1.16
   CoA + 7-Methyl-3-oxo-6-octenoyl-CoA <=> Acetyl-CoA + 5-Methylhex-4-enoyl-CoA  (cytosol)
   Genes: gnl_Prokka_MAG1_2_891687_890530

19. 3-methylcrotonyl-CoA:acetyl-CoA C-acyltransferase, EC 2.3.1.16
   CoA + 5-Methyl-3-oxo-4-hexenoyl-CoA <=> H+ + Acetyl-CoA + Dimethylacryloyl-CoA  (cytosol)
   Genes: gnl_Prokka_MAG1_2_891687_890530

20. acetyl-CoA C-acyltransferase, putative / 3-ketoacyl-CoA thiolase, putative, EC 2.3.1.16
   CoA + 3alpha,7alpha-Dihydroxy-5beta-24-oxocholestanoyl-CoA => Propionyl-CoA + Chenodeoxyglycocholoyl-CoA  (cytosol)
   Genes: gnl_Prokka_MAG1_2_891687_890530

21. 3-ketoacyl-CoA thiolase, EC 2.3.1.16
   CoA + 3-Oxostearoyl-CoA => H+ + Acetyl-CoA + Palmitoyl-CoA  (cytosol)
   Genes: gnl_Prokka_MAG1_2_891687_890530

Genes: gnl_Prokka_MAG1_2_692625_691234, gnl_Prokka_MAG1_2_891687_890530, gnl_Prokka_MAG1_2_36967_37974